Reactions with no subsystem in an organism or community that the file does not name (part 4 of 14)
Subsystem of gmx (ericamanga/SoybeanSeedModel), a genome-scale metabolic model of an organism or community that the file does not name. It holds 2691 reactions and 6127 genes.

553. flavone 3'-O-methyltransferase (RXN_8262_c)
   S-adenosyl-L-methionine + quercetin → H+ + S-adenosyl-L-homocysteine + isorhamnetin  (cytosol)
   Genes: GN7V-62489 or GN7V-63765 or GN7V-61761 or GN7V-49716 or GN7V-60969 or GN7V-56670 or G-11281

554. RXN-10138 (RXN_10138_c)
   3-phosphoadenylylsulfate + isorhamnetin → H+ + adenosine 3',5'-bisphosphate + isorhamnetin 3-sulfate  (cytosol)

555. RXN-10244 (RXN_10244_c)
   3-phosphoadenylylsulfate + isorhamnetin 3-sulfate → H+ + adenosine 3',5'-bisphosphate + isorhamnetin 3, 4'-bisulfate  (cytosol)

556. RXN-8264 (RXN_8264_c)
   UDP-alpha;-D-glucose + quercetin → H+ + UDP + quercetin 7-O-glucoside  (cytosol)
   Genes: GN7V-64378 or GN7V-54479 or GN7V-51856 or GN7V-45165 or GN7V-63091 or GN7V-51035 or GN7V-50467 or GN7V-47851 or GN7V-44275 or GN7V-56097 or GN7V-49949 or GN7V-42470 or GN7V-60327 or GN7V-54332 or GN7V-41994 or GN7V-41988 or GN7V-53648 or GN7V-41172 or GN7V-59590 or GN7V-60547 or GN7V-52212 or GN7V-54752 or GN7V-48496 or GN7V-40732 or GN7V-64573 or GN7V-65196 or GN7V-66767 or GN7V-67110

557. RXN1F-462 (RXN1F_462_c)
   UDP-alpha;-D-glucose + quercetin → H+ + UDP + quercetin-3-glucoside  (cytosol)
   Genes: GN7V-64378 or GN7V-45165 or GN7V-63091 or GN7V-51035 or GN7V-50467 or GN7V-47851 or GN7V-44275 or GN7V-49949 or GN7V-60547 or GN7V-64573 or GN7V-65196 or GN7V-67110

558. RXN-600 (RXN_600_c)
   2 H+ + NADPH + (+)-taxifolin → NADP+ + leucocyanidin  (cytosol)

559. RXN-1484 (RXN_1484_c)
   H+ + NADPH + leucocyanidin → NADP+ + H2O + (+)-catechin  (cytosol)
   Genes: GN7V-51618 or GN7V-51143

560. Leucocyanidin oxygenase (RXN_602_c)
   oxygen + 2-oxoglutarate + leucocyanidin → H+ + CO2 + succinate + 2 H2O + cyanidin  (cytosol)

561. cyanidin 3-O-galactosyltransferase (RXN_13960_c)
   UDP-alpha;-D-galactose + cyanidin → UDP + cyanidin-3-O-beta;-D-galactoside  (cytosol)
   Genes: GN7V-52379 or GN7V-61684

562. cyanidin 3-O-galactoside 2''-O-xylosyltransferase (RXN_13974_c)
   UDP-alpha;-D-xylose + cyanidin-3-O-beta;-D-galactoside → H+ + UDP + cyanidin 3-O-(beta;-D-xylosyl-(1rarr;2)-beta;-D-galactoside)  (cytosol)

563. cyanidin 3-O-glactoside 2"-O-xyloside glucosykltransferase (RXN_15321_c)
   UDP-alpha;-D-glucose + cyanidin 3-O-(beta;-D-xylosyl-(1rarr;2)-beta;-D-galactoside) → H+ + UDP + cyanidin 3-O-(6-O-beta;-D-glucosyl-2-O-beta;-D-xylosyl-beta;-D-galactoside)  (cytosol)

564. cyanidin 3-O-(6-O-glucosyl-2-O-xylosylgalactoside) 6'''-O-4-hydroxycinnamoyltransferase (RXN_13962_c)
   1-O-(4-coumaroyl)-beta;-D-glucose + cyanidin 3-O-(6-O-beta;-D-glucosyl-2-O-beta;-D-xylosyl-beta;-D-galactoside) → H+ + beta;-D-glucose + cyanidin O-O-[6-O-(6-O-4-hydroxycinnamoyl-beta;-D-glucosyl)-2-O-beta;-D-xylosyl-beta;-D-galactoside]  (cytosol)

565. ALDOSE-1-EPIMERASE-RXN (ALDOSE_1_EPIMERASE_RXN_c)
   alpha;-D-glucose ⇌ beta;-D-glucose  (cytosol)
   Genes: GN7V-45980 or GN7V-45849 or GN7V-51746 or GN7V-45616 or GN7V-61396 or GN7V-50779 or GN7V-56849 or GN7V-44663 or GN7V-47563 or GN7V-51415 or GN7V-42235

566. GLC_tx
   Pumped-PROTON_c ⇌ H+ + beta;-D-glucose  (cytosol)

567. GLUCISOM_RXN_c
   beta;-D-glucose ⇌ D-Fructose  (cytosol)

568. Sucrose synthase (SUCROSE_SYNTHASE_RXN_c)
   UDP-D-glucose + D-Fructose ⇌ H+ + UDP + sucrose  (cytosol)
   Genes: GN7V-40536 or GN7V-45788 or GN7V-52256 or GN7V-53194 or GN7V-56389 or GN7V-58245 or GN7V-60190 or GN7V-60612 or GN7V-60904

569. 2.4.1.82-RXN (2_4_1_82_RXN_c)
   galactinol + sucrose → myo-inositol + raffinose  (cytosol)
   Genes: GN7V-44713 or GN7V-56735 or GN7V-58657 or GN7V-54089 or GN7V-56545 or GN7V-55550 or GN7V-48268 or GN7V-53410 or GN7V-48532 or GN7V-53469 or GN7V-52423 or GN7V-60720 or GN7V-58740

570. 2.4.1.67-RXN (2_4_1_67_RXN_c)
   galactinol + raffinose → myo-inositol + stachyose  (cytosol)
   Genes: GN7V-51278

571. RXN-11501 (RXN_11501_c)
   H2O + stachyose → raffinose + alpha;-D-galactose  (cytosol)
   Genes: GN7V-52423 or GN7V-60720 or GN7V-62060

572. GALACTOKIN-RXN (GALACTOKIN_RXN_c)
   ATP + alpha;-D-galactose → H+ + ADP + alpha;-D-galactose 1-phosphate  (cytosol)
   Genes: GN7V-56430 or GN7V-58281 or GN7V-58897

573. GALACTURIDYLYLTRANS-RXN (GALACTURIDYLYLTRANS_RXN_c)
   UDP-alpha;-D-glucose + alpha;-D-galactose 1-phosphate → UDP-alpha;-D-galactose + alpha;-D-glucose 1-phosphate  (cytosol)

574. 2.4.1.123-RXN (2_4_1_123_RXN_c)
   UDP-alpha;-D-galactose + myo-inositol → H+ + UDP + galactinol  (cytosol)
   Genes: GN7V-41491 or GN7V-54639 or GN7V-56099 or GN7V-57058 or GN7V-58483 or GN7V-62267 or G-9692

575. RXN-8277 (RXN_8277_c)
   galactinol + D-pinitol → myo-inositol + galactopinitol A  (cytosol)

576. RXN-8279 (RXN_8279_c)
   galactinol + galactopinitol A → myo-inositol + ciceritol  (cytosol)

577. MYO-INOSITOL-1-KINASE-RXN (MYO_INOSITOL_1_KINASE_RXN_c)
   myo-inositol + ATP → H+ + ADP + 1D-myo-inositol 3-monophosphate  (cytosol)
   Genes: GN7V-56921 or GN7V-62229

578. Myo-inositol-1(or 4)-monophosphatase (MYO_INOSITOL_1OR_4_MONOPHOSPHATASE_RXN_c)
   H2O + 1D-myo-inositol 3-monophosphate → phosphate + myo-inositol  (cytosol)
   Genes: GN7V-62723 or GN7V-47104 or GN7V-55181 or GN7V-60803 or GN7V-41122 or GN7V-57272

579. myo-inositol dehydrogenase (MYO_INOSITOL_2_DEHYDROGENASE_RXN_c)
   NAD + myo-inositol → H+ + NADH + scyllo-inosose  (cytosol)
   Genes: GN7V-65656 or GN7V-66565

580. RXN-7202 (RXN_7202_c)
   ATP + 1D-myo-inositol 3-monophosphate → H+ + ADP + D-myo-inositol (3,4)-bisphosphate  (cytosol)

581. RXN-7203 (RXN_7203_c)
   ATP + D-myo-inositol (3,4)-bisphosphate → H+ + ADP + D-myo-inositol (3,4,6)-trisphosphate  (cytosol)

582. RXN-7204 (RXN_7204_c)
   ATP + D-myo-inositol (3,4,6)-trisphosphate → H+ + ADP + D-myo-inositol (3,4,5,6)-tetrakisphosphate  (cytosol)
   Genes: GN7V-57098 or GN7V-43154 or GN7V-49159 or GN7V-42482 or GN7V-60221 or GN7V-40928

583. 2.7.1.134-RXN (2_7_1_134_RXN_c)
   ATP + D-myo-inositol (3,4,5,6)-tetrakisphosphate → H+ + ADP + D-myo-inositol 1,3,4,5,6-pentakisphosphate  (cytosol)
   Genes: GN7V-55667 or GN7V-43154 or GN7V-40928 or GN7V-52758 or GN7V-41138 or GN7V-42482 or GN7V-49159 or GN7V-57098 or GN7V-60221

584. RXN-7163 (RXN_7163_c)
   ATP + D-myo-inositol 1,3,4,5,6-pentakisphosphate → H+ + ADP + 1D-myo-inositol 1,2,3,4,5,6-hexakisphosphate  (cytosol)
   Genes: GN7V-43778 or GN7V-52758 or GN7V-55667 or GN7V-56746 or GN7V-59313 or GN7V-59817

585. 2.7.1.152-RXN (2_7_1_152_RXN_c)
   H+ + ATP + 1D-myo-inositol 1,2,3,4,5,6-hexakisphosphate → ADP + 1D-myoinositol 5-diphosphate 1,2,3,4,6-pentakisphosphate  (cytosol)
   Genes: GN7V-57792 or GN7V-63251 or GN7V-58900 or GN7V-41639 or GN7V-65051

586. 2.7.4.24-RXN (2_7_4_24_RXN_c)
   ATP + 1D-myoinositol 5-diphosphate 1,2,3,4,6-pentakisphosphate → ADP + 1D-myo-inositol 1,5-bis(diphosphate) 2,3,4,6-tetrakisphosphate  (cytosol)
   Genes: GN7V-57792 or GN7V-63251 or GN7V-58900 or GN7V-41639 or GN7V-65051

587. RXN-10979 (RXN_10979_c)
   ATP + 1D-myoinositol 5-diphosphate 1,2,3,4,6-pentakisphosphate → ADP + 3,5-bisdiphosphoinositol-1D-myo-inositol 2,3,4,6-tetrakisphosphate  (cytosol)

588. 6-phytase (RXN_10940_c)
   H2O + 1D-myo-inositol 1,2,3,4,5,6-hexakisphosphate → phosphate + D-myo-inositol (1,2,3,4,5)-pentakisphosphate  (cytosol)

589. RXN-7301 (RXN_7301_c)
   H2O + D-myo-inositol (1,2,3,4,5)-pentakisphosphate → phosphate + D-myo-inositol (1,2,3,4) tetrakisphosphate  (cytosol)

590. RXN-7302 (RXN_7302_c)
   H2O + D-myo-inositol (1,2,3,4) tetrakisphosphate → phosphate + D-myo-inositol (1,2,3) trisphosphate  (cytosol)

591. RXN-7250 (RXN_7250_c)
   H2O + D-myo-inositol (1,2,3) trisphosphate → phosphate + D-myo-inositol (1,2) bisphosphate  (cytosol)

592. RXN-7246 (RXN_7246_c)
   H2O + D-myo-inositol (1,2) bisphosphate → phosphate + 1D-myo-inositol 2-monophosphate  (cytosol)

593. RXN-7253 (RXN_7253_c)
   H2O + 1D-myo-inositol 2-monophosphate → phosphate + myo-inositol  (cytosol)

594. RXN-7251 (RXN_7251_c)
   H2O + D-myo-inositol (1,2) bisphosphate → phosphate + 1D-myo-inositol 1-monophosphate  (cytosol)

595. Myo-inositol-1(or 4)-monophosphatase (RXN0_5408_c)
   H2O + 1D-myo-inositol 1-monophosphate → phosphate + myo-inositol  (cytosol)
   Genes: GN7V-62723 or GN7V-47104 or GN7V-55181 or GN7V-60803 or GN7V-41122 or GN7V-57272

596. RXN-7303 (RXN_7303_c)
   H2O + D-myo-inositol (1,2,3,4) tetrakisphosphate → phosphate + D-myo-inositol (2,3,4) trisphosphate  (cytosol)

597. RXN-7304 (RXN_7304_c)
   H2O + D-myo-inositol (2,3,4) trisphosphate → phosphate + D-myo-inositol (2,4) bisphosphate  (cytosol)

598. RXN-7305 (RXN_7305_c)
   H2O + D-myo-inositol (2,4) bisphosphate → phosphate + 1D-myo-inositol 2-monophosphate  (cytosol)

599. RXN-10971 (RXN_10971_c)
   H+ + ATP + 1D-myo-inositol 1,2,3,4,5,6-hexakisphosphate → ADP + 1D-myo-inositol 3-diphosphate 1,2,4,5,6-pentakisphosphate  (cytosol)

600. RXN-10973 (RXN_10973_c)
   ATP + 1D-myo-inositol 3-diphosphate 1,2,4,5,6-pentakisphosphate → ADP + 3,5-bisdiphosphoinositol-1D-myo-inositol 2,3,4,6-tetrakisphosphate  (cytosol)

601. RXN-10972 (RXN_10972_c)
   H+ + ATP + 1D-myo-inositol 1,2,3,4,5,6-hexakisphosphate → ADP + 1D-myo-inositol 1-diphosphate 2,3,4,5,6-pentakisphosphate  (cytosol)
   Genes: GN7V-57792 or GN7V-63251 or GN7V-58900 or GN7V-41639 or GN7V-65051

602. RXN-10974 (RXN_10974_c)
   ATP + 1D-myo-inositol 1-diphosphate 2,3,4,5,6-pentakisphosphate → ADP + 1D-myo-inositol 1,5-bis(diphosphate) 2,3,4,6-tetrakisphosphate  (cytosol)
   Genes: GN7V-57792 or GN7V-63251 or GN7V-58900 or GN7V-41639 or GN7V-65051

603. RXN-7241 (RXN_7241_c)
   H2O + 1D-myo-inositol 1,2,3,4,5,6-hexakisphosphate → phosphate + D-myo-inositol (1,2,3,5,6) pentakisphosphate  (cytosol)
   Genes: GN7V-63922 or GN7V-42696 or GN7V-47521

604. RXN-7242 (RXN_7242_c)
   H2O + D-myo-inositol (1,2,3,5,6) pentakisphosphate → phosphate + D-myo-inositol (1,2,5,6) tetrakisphosphate  (cytosol)

605. RXN-7244 (RXN_7244_c)
   H2O + D-myo-inositol (1,2,5,6) tetrakisphosphate → phosphate + D-myo-inositol (1,2,6) trisphosphate  (cytosol)

606. RXN-7245 (RXN_7245_c)
   H2O + D-myo-inositol (1,2,6) trisphosphate → phosphate + D-myo-inositol (1,2) bisphosphate  (cytosol)

607. RXN-7247 (RXN_7247_c)
   H2O + D-myo-inositol (1,2,3,5,6) pentakisphosphate → phosphate + D-myo-inositol (1,2,3,6) tetrakisphosphate  (cytosol)

608. RXN-7248 (RXN_7248_c)
   H2O + D-myo-inositol (1,2,3,6) tetrakisphosphate → phosphate + D-myo-inositol (1,2,3) trisphosphate  (cytosol)

609. RXN-7249 (RXN_7249_c)
   H2O + D-myo-inositol (1,2,3,6) tetrakisphosphate → phosphate + D-myo-inositol (1,2,6) trisphosphate  (cytosol)

610. RXN0-1001 (RXN0_1001_c)
   H2O + 1D-myo-inositol 1,2,3,4,5,6-hexakisphosphate → phosphate + D-myo-inositol (1,2,4,5,6)-pentakisphosphate  (cytosol)
   Genes: GN7V-51675 or GN7V-46628

611. RXN-7243 (RXN_7243_c)
   H2O + D-myo-inositol (1,2,4,5,6)-pentakisphosphate → phosphate + D-myo-inositol (1,2,5,6) tetrakisphosphate  (cytosol)

612. RXN-8278 (RXN_8278_c)
   galactinol + D-pinitol → myo-inositol + galactopinitol B  (cytosol)

613. RXN-8281 (RXN_8281_c)
   galactinol + D-ononitol → myo-inositol + D-galactosylononitol  (cytosol)
   Genes: GN7V-51278 or GN7V-58740

614. RXN-8282 (RXN_8282_c)
   raffinose + D-galactosylononitol → stachyose + D-ononitol  (cytosol)
   Genes: GN7V-51278

615. RXN-8286 (RXN_8286_c)
   2 stachyose → raffinose + verbascose  (cytosol)
   Genes: GN7V-57784 or GN7V-55092 or GN7V-53731 or GN7V-42003

616. RXN-11502 (RXN_11502_c)
   H2O + raffinose → sucrose + alpha;-D-galactose  (cytosol)
   Genes: GN7V-56545 or GN7V-55550 or GN7V-53410 or GN7V-48532 or GN7V-53469

617. RXN-1461 (RXN_1461_c)
   H2O + sucrose → alpha;-D-glucose + beta;-D-fructofuranose  (cytosol)
   Genes: GN7V-64654 or GN7V-64800 or GN7V-65382 or GN7V-65484 or GN7V-65620 or GN7V-65687 or GN7V-66198 or GN7V-66205 or GN7V-66635 or GN7V-66689

618. RXN-1685 (RXN_1685_c)
   ATP + alpha;-D-glucose → H+ + ADP + alpha;-D-glucose 6-phosphate  (cytosol)

619. GLUCOSE-6-PHOSPHATE-1-EPIMERASE-RXN (GLUCOSE_6_PHOSPHATE_1_EPIMERASE_RXN_c)
   alpha;-D-glucose 6-phosphate ⇌ beta;-D-glucose 6-phosphate  (cytosol)
   Genes: GN7V-64688 or GN7V-64791 or GN7V-65614 or GN7V-42137 or GN7V-42636 or GN7V-43451 or GN7V-43818 or GN7V-48477 or GN7V-51142 or GN7V-53247 or GN7V-54964 or GN7V-55315 or GN7V-56609 or GN7V-57634 or GN7V-62995

620. GLU6PDEHYDROG-RXN (GLU6PDEHYDROG_RXN_c)
   NADP+ + beta;-D-glucose 6-phosphate → H+ + NADPH + 6-phospho D-glucono-1,5-lactone  (cytosol)
   Genes: GN7V-45131 or GN7V-46335 or GN7V-47220 or GN7V-49684 or GN7V-53637 or GN7V-55001 or GN7V-57152 or GN7V-60757 or GN7V-61008 or GN7V-63790

621. 6PGLUCONOLACT-RXN (6PGLUCONOLACT_RXN_c)
   H2O + 6-phospho D-glucono-1,5-lactone → H+ + D-gluconate 6-phosphate  (cytosol)
   Genes: GN7V-43815 or GN7V-46258 or GN7V-53560 or GN7V-59532 or GN7V-60776 or GN7V-63712

622. phosphogluconate dehydrogenase [NAD(P)+-dependent, decarboxylating] (6PGLUCONDEHYDROG_RXN_c)
   NADP+ + D-gluconate 6-phosphate → NADPH + CO2 + D-ribulose 5-phosphate  (cytosol)

623. DARAB5PISOM-RXN (DARAB5PISOM_RXN_c)
   D-arabinose 5-phosphate ⇌ D-ribulose 5-phosphate  (cytosol)
   Genes: GN7V-54772

624. DIOHBUTANONEPSYN-RXN (DIOHBUTANONEPSYN_RXN_c)
   D-ribulose 5-phosphate → H+ + Formate + 1-deoxy-L-glycero-tetrulose 4-phosphate  (cytosol)
   Genes: GN7V-48339 or GN7V-48704 or GN7V-59525 or GN7V-44009 or GN7V-46614 or GN7V-64257 or GN7V-63317

625. LUMAZINESYN-RXN (LUMAZINESYN_RXN_c)
   1-deoxy-L-glycero-tetrulose 4-phosphate + 5-amino-6-(D-ribitylamino)uracil → H+ + 2 H2O + phosphate + 6,7-dimethyl-8-(1-D-ribityl)lumazine  (cytosol)
   Genes: GN7V-53471

626. RIBOFLAVIN-SYN-RXN (RIBOFLAVIN_SYN_RXN_c)
   H+ + 2 6,7-dimethyl-8-(1-D-ribityl)lumazine → 5-amino-6-(D-ribitylamino)uracil + riboflavin  (cytosol)
   Genes: GN7V-47520

627. RIBOFLAVINKIN-RXN (RIBOFLAVINKIN_RXN_c)
   ATP + riboflavin → H+ + ADP + FMN  (cytosol)
   Genes: GN7V-66200 or GN7V-43474 or GN7V-48160 or GN7V-49717 or GN7V-52331

628. FADSYN-RXN (FADSYN_RXN_c)
   H+ + ATP + FMN → diphosphate + FAD  (cytosol)
   Genes: GN7V-49475 or GN7V-59117 or GN7V-61020 or GN7V-62896

629. RIB5PISOM-RXN (RIB5PISOM_RXN_c)
   D-ribose 5-phosphate ⇌ D-ribulose 5-phosphate  (cytosol)
   Genes: GN7V-65029 or GN7V-65221 or GN7V-65586 or GN7V-44832 or GN7V-49691 or GN7V-49897 or GN7V-51962 or GN7V-57111

630. RIBULP3EPIM-RXN (RIBULP3EPIM_RXN_c)
   D-ribulose 5-phosphate ⇌ D-xylulose 5-phosphate  (cytosol)
   Genes: GN7V-41309 or GN7V-41776 or GN7V-44965 or GN7V-61836

631. RXN-9952 (RXN_9952_c)
   NADP+ + D-gluconate 6-phosphate → NADPH + CO2 + D-ribulose 5-phosphate  (cytosol)
   Genes: GN7V-49806 or GN7V-62523 or GN7V-52307 or GN7V-43181 or GN7V-41617

632. RXN0-5185 (RXN0_5185_c)
   H2O + D-gluconate 6-phosphate → phosphate + D-gluconate  (cytosol)
   Genes: GN7V-49321 or GN7V-43544 or GN7V-42958 or GN7V-42150 or GN7V-46716 or GN7V-58640

633. GLUCONOKIN-RXN (GLUCONOKIN_RXN_c)
   ATP + D-gluconate → H+ + ADP + D-gluconate 6-phosphate  (cytosol)
   Genes: GN7V-65760 or GN7V-66121 or GN7V-40802 or GN7V-60001

634. GLUCOSE-6-PHOSPHATASE-RXN (GLUCOSE_6_PHOSPHATASE_RXN_c)
   H2O + beta;-D-glucose 6-phosphate → phosphate + beta;-D-glucose  (cytosol)
   Genes: GN7V-42958

635. GLUCOKIN-RXN (GLUCOKIN_RXN_c)
   beta;-D-glucose + ATP → H+ + ADP + beta;-D-glucose 6-phosphate  (cytosol)
   Genes: GN7V-64116 or GN7V-49301

636. glucose-6-phosphate isomerase (PGLUCISOM_RXN_c)
   beta;-D-glucose 6-phosphate ⇌ beta;-D-fructofuranose 6-phosphate  (cytosol)
   Genes: GN7V-56508 or GN7V-49500 or GN7V-43227 or GN7V-59974 or GN7V-47550

637. 2.7.1.90-RXN (2_7_1_90_RXN_c)
   diphosphate + beta;-D-fructofuranose 6-phosphate ⇌ H+ + phosphate + fructose 1,6-bisphosphate  (cytosol)
   Genes: GN7V-41729 or GN7V-42592 or GN7V-43959 or GN7V-44369 or GN7V-51164 or GN7V-52282 or GN7V-52417 or GN7V-52437 or GN7V-54647 or GN7V-55758 or GN7V-55937 or GN7V-63268

638. F16ALDOLASE-RXN (F16ALDOLASE_RXN_c)
   fructose 1,6-bisphosphate ⇌ dihydroxyacetone phosphate + D-glyceraldehyde 3-phosphate  (cytosol)
   Genes: GN7V-64230 or GN7V-58287 or GN7V-51992 or GN7V-61737 or GN7V-51502 or GN7V-56214 or GN7V-58257 or GN7V-50120 or GN7V-55582 or GN7V-48939 or GN7V-48629 or GN7V-52776 or GN7V-44396 or GN7V-52823 or GN7V-40724

639. GLYC3PDEHYDROGBIOSYN-RXN (GLYC3PDEHYDROGBIOSYN_RXN_c)
   H+ + NADPH + dihydroxyacetone phosphate → NADP+ + sn-glycerol 3-phosphate  (cytosol)

640. 1.1.1.8-RXN (1_1_1_8_RXN_c)
   NAD + sn-glycerol 3-phosphate → H+ + NADH + dihydroxyacetone phosphate  (cytosol)
   Genes: GN7V-67010 or GN7V-60057 or GN7V-57581 or GN7V-49415 or GN7V-41770 or GN7V-61850 or GN7V-43022 or GN7V-56767 or GN7V-64220 or GN7V-43067 or GN7V-45853

641. TRIOSEPISOMERIZATION-RXN (TRIOSEPISOMERIZATION_RXN_c)
   D-glyceraldehyde 3-phosphate ⇌ dihydroxyacetone phosphate  (cytosol)
   Genes: GN7V-41195 or GN7V-43566 or GN7V-43698 or GN7V-44268 or GN7V-44948 or GN7V-49009

642. sn-glycerol 3-phosphate:ubiquinone-8 oxidoreductase (GLYC3PDEHYDROG_RXN_c)
   sn-glycerol 3-phosphate + ubiquinone-8 → dihydroxyacetone phosphate + ubiquinol-8  (cytosol)
   Genes: GN7V-48990 or GN7V-63767 or GN7V-53382

643. GLYCEROL-KIN-RXN (GLYCEROL_KIN_RXN_c)
   ATP + Glycerol ⇌ H+ + sn-glycerol 3-phosphate + ADP  (cytosol)
   Genes: GN7V-66276 or GN7V-41334 or GN7V-47360 or GN7V-63786

644. Glycerol_3P_biomass
   sn-glycerol 3-phosphate + 3 ATP → 3 H+ + phosphate + 3 diphosphate + 3 AMP  (cytosol)

645. RXN-13734 (RXN_13734_c)
   sn-glycerol 3-phosphate + C22:0-DCA-CoA → CoA + 2-C22:0-DCA-LPA  (cytosol)
   Genes: GN7V-63957 or GN7V-53366

646. RXN-13735 (RXN_13735_c)
   sn-glycerol 3-phosphate + hexadecanedioyl-CoA → CoA + sn-2-C16:0-DCA-LPA  (cytosol)
   Genes: GN7V-63957 or GN7V-53366

647. RXN-13736 (RXN_13736_c)
   sn-glycerol 3-phosphate + docosanoyl-CoA → CoA + 2-docosanoyl-glycerol 3-phosphate  (cytosol)
   Genes: GN7V-63957 or GN7V-53366

648. RXN-13803 (RXN_13803_c)
   sn-glycerol 3-phosphate + omega;-hydroxy-C22:0-CoA → CoA + 2-omega;-hydroxy-C22:0-LPA  (cytosol)
   Genes: GN7V-63957 or GN7V-53366

649. RXN-13805 (RXN_13805_c)
   sn-glycerol 3-phosphate + hexadecanedioyl-CoA → CoA + 1-C16:0-alpha;,omega;-dicarboxyl-2-lysophosphatidate  (cytosol)
   Genes: GN7V-63957 or GN7V-53366

650. RXN_6841_c
   H+ + sn-glycerol 3-phosphate + FAD → dihydroxyacetone phosphate + FADH2  (cytosol)
   Genes: GN7V-48990 or GN7V-63767 or GN7V-53382

651. sn-glycerol 3-phosphate:ubiquinone oxidoreductase (RXN0_5258_c)
   sn-glycerol 3-phosphate + an ubiquinone → dihydroxyacetone phosphate + an ubiquinol  (cytosol)
   Genes: GN7V-48990 or GN7V-63767 or GN7V-53382

652. sn-glycerol 3-phosphate:ubiquinone oxidoreductase (RXN0_5260_c)
   sn-glycerol 3-phosphate + an ubiquinone → dihydroxyacetone phosphate + an ubiquinol  (cytosol)
   Genes: GN7V-63767 or GN7V-53382 or GN7V-48990

653. RXNQT-4382 (RXNQT_4382_c)
   sn-glycerol 3-phosphate + palmitoyl-CoA → CoA + 1-palmitoylglycerol 3-phosphate  (cytosol)
   Genes: GN7V-57188 or GN7V-61703 or GN7V-60919 or GN7V-58437 or GN7V-56162 or GN7V-48977 or GN7V-46968 or GN7V-60861 or GN7V-64377 or GN7V-63012 or GN7V-55633 or GN7V-41279

654. ACYLGLYCERONE-PHOSPHATE-REDUCTASE-RXN (ACYLGLYCERONE_PHOSPHATE_REDUCTASE_RXN_c)
   NADP+ + 1-palmitoylglycerol 3-phosphate → H+ + NADPH + 1-palmitoylglycerone 3-phosphate  (cytosol)
   Genes: GN7V-66930 or GN7V-54978

655. RXNQT-4383 (RXNQT_4383_c)
   sn-glycerol 3-phosphate + stearoyl-CoA → CoA + 1-octadecanoyl-sn-glycerol 3-phosphate  (cytosol)
   Genes: GN7V-57188 or GN7V-61703 or GN7V-60919 or GN7V-58437 or GN7V-56162 or GN7V-48977 or GN7V-46968 or GN7V-60861 or GN7V-64377 or GN7V-63012 or GN7V-55633 or GN7V-41279

656. RXNQT-4385 (RXNQT_4385_c)
   sn-glycerol 3-phosphate + oleoyl-CoA → CoA + 1-oleyl-2-lyso-phosphatidate  (cytosol)
   Genes: GN7V-57188 or GN7V-61703 or GN7V-60919 or GN7V-58437 or GN7V-56162 or GN7V-48977 or GN7V-46968 or GN7V-60861 or GN7V-64377 or GN7V-63012 or GN7V-55633 or GN7V-41279

657. RXNQT-4393 (RXNQT_4393_c)
   sn-glycerol 3-phosphate + CDP-1,2-dipalmitoylglycerol → H+ + CMP + 1,2-dipalmitoyl-phosphatidylglycerol-phosphate  (cytosol)
   Genes: GN7V-43540 or GN7V-51325

658. TAG_biomass
   sn-glycerol 3-phosphate + 3 ATP + 3 palmitate → 3 H+ + phosphate + 3 diphosphate + 3 AMP  (cytosol)

659. 1.2.1.9-RXN (1_2_1_9_RXN_c)
   NADP+ + H2O + D-glyceraldehyde 3-phosphate → 2 H+ + NADPH + 3-phospho-D-glycerate  (cytosol)
   Genes: GN7V-40845 or GN7V-59457 or GN7V-59982

660. 3-PHOSPHOGLYCERATE-PHOSPHATASE-RXN (3_PHOSPHOGLYCERATE_PHOSPHATASE_RXN_c)
   H2O + 3-phospho-D-glycerate → phosphate + Glycerate  (cytosol)
   Genes: GN7V-42958

661. 3PGAREARR-RXN (3PGAREARR_RXN_c)
   2-phospho-D-glycerate ⇌ 3-phospho-D-glycerate  (cytosol)
   Genes: GN7V-41742 or GN7V-62483 or GN7V-45448

662. PHOSGLYPHOS-RXN (PHOSGLYPHOS_RXN_c)
   3-phospho-D-glycerate + ATP ⇌ ADP + 1,3-bisphospho-D-glycerate  (cytosol)
   Genes: GN7V-41144 or GN7V-48188 or GN7V-48876 or GN7V-51855 or GN7V-54103 or GN7V-62886

663. GAPOXNPHOSPHN-RXN (GAPOXNPHOSPHN_RXN_c)
   NAD + D-glyceraldehyde 3-phosphate + phosphate ⇌ H+ + NADH + 1,3-bisphospho-D-glycerate  (cytosol)
   Genes: GN7V-46171 or GN7V-44444 or GN7V-54075 or GN7V-57445 or GN7V-53553 or GN7V-66521 or GN7V-45370 or GN7V-47655 or GN7V-49632 or GN7V-51082 or GN7V-51273 or GN7V-56340 or GN7V-58526 or GN7V-58711 or GN7V-59014 or GN7V-60975

664. RXN-15513 (RXN_15513_c)
   2-phospho-D-glycerate ⇌ 3-phospho-D-glycerate  (cytosol)
   Genes: GN7V-53740 or GN7V-64313 or GN7V-57453 or GN7V-52938 or GN7V-59827 or GN7V-47764 or GN7V-47034 or GN7V-62483 or GN7V-41742 or GN7V-64842 or GN7V-66208

665. RXN-11322 (RXN_11322_c)
   D-glyceraldehyde 3-phosphate + L-glutamine + keto-D-ribose 5-phosphate → H+ + 3 H2O + L-glutamate + phosphate + pyridoxal 5'-phosphate  (cytosol)
   Genes: GN7V-41274 or GN7V-42050 or GN7V-44377 or GN7V-47631 or GN7V-47785

666. Tyrosine transaminase (TYROSINE_AMINOTRANSFERASE_RXN_c)
   2-oxoglutarate + L-Tyrosine ⇌ 4-hydroxyphenylpyruvate + L-glutamate  (cytosol)
   Genes: GN7V-64082 or GN7V-42853

667. phenylpyruvate aminotransferase (RXN_15200_c)
   2-oxo-3-phenylpropanoate + L-Tyrosine ⇌ 4-hydroxyphenylpyruvate + L-Phenylalanine  (cytosol)
   Genes: GN7V-50780 or GN7V-43055 or GN7V-52548

668. 5.1.1.11-RXN (5_1_1_11_RXN_c)
   H2O + L-Phenylalanine + ATP → H+ + diphosphate + AMP + D-phenylalanine  (cytosol)
   Genes: GN7V-50690

669. PHENYLALANINE--TRNA-LIGASE-RXN (PHENYLALANINE__TRNA_LIGASE_RXN_c)
   H+ + L-Phenylalanine + ATP + PHE-tRNAs_c → diphosphate + AMP + L-phenylalanyl-tRNAphe  (cytosol)
   Genes: GN7V-44048 or GN7V-49842 or GN7V-52330 or GN7V-53020 or GN7V-53098 or GN7V-53805 or GN7V-60526 or GN7V-61170 or GN7V-63865

670. pPHE_biomass
   L-phenylalanyl-tRNAphe + Protein-polymerisation-cost_c + Protein-processing-cost_c + Protein-tranlocation-cost_c → PHE-tRNAs_c  (cytosol)

671. PHENYLALANINE-AMMONIA-LYASE-RXN (PHENYLALANINE_AMMONIA_LYASE_RXN_c)
   L-Phenylalanine → ammonium + trans-cinnamate  (cytosol)
   Genes: GN7V-43974 or GN7V-44073 or GN7V-49999 or GN7V-53008 or GN7V-55390 or GN7V-61343 or GN7V-63379 or GN7V-63870

672. CINNAMATE-GLUCOSYLTRANSFERASE-RXN (CINNAMATE_GLUCOSYLTRANSFERASE_RXN_c)
   UDP-alpha;-D-glucose + trans-cinnamate → UDP + trans-cinnamoyl-beta;-D-glucoside  (cytosol)
   Genes: GN7V-42717 or GN7V-55129 or GN7V-46804 or GN7V-42579 or GN7V-53610 or GN7V-41356 or GN7V-58566 or GN7V-56326 or GN7V-49375 or GN7V-43343 or GN7V-54752 or GN7V-42231 or GN7V-40732

673. RXN-2001 (RXN_2001_c)
   CoA + ATP + trans-cinnamate → diphosphate + AMP + (E)-cinnamoyl-CoA  (cytosol)
   Genes: GN7V-46125 or GN7V-52216 or GN7V-50622 or GN7V-55463 or GN7V-50616 or GN7V-50615 or GN7V-62128 or GN7V-42917 or GN7V-42246 or GN7V-41835 or GN7V-53578 or GN7V-53269 or GN7V-59036 or GN7V-54556

674. RXN-6721 (RXN_6721_c)
   S-adenosyl-L-methionine + trans-cinnamate → S-adenosyl-L-homocysteine + methylcinnamate  (cytosol)

675. TRANS-CINNAMATE-2-MONOOXYGENASE-RXN (TRANS_CINNAMATE_2_MONOOXYGENASE_RXN_c)
   H+ + NADPH + oxygen + trans-cinnamate → NADP+ + H2O + 2-coumarate  (cytosol)

676. 2.4.1.114-RXN (2_4_1_114_RXN_c)
   UDP-alpha;-D-glucose + 2-coumarate → H+ + UDP + trans-beta;-D-glucosyl-2-hydroxycinnamate  (cytosol)
   Genes: GN7V-42717 or GN7V-55129 or GN7V-46804 or GN7V-42579 or GN7V-53610 or GN7V-41356 or GN7V-58566

677. RXN-8035 (RXN_8035_c)
   trans-beta;-D-glucosyl-2-hydroxycinnamate → cis-coumarinic acid-beta;-D-glucoside  (cytosol)

678. RXN-8036 (RXN_8036_c)
   H2O + cis-coumarinic acid-beta;-D-glucoside → beta;-D-glucose + coumarinate  (cytosol)
   Genes: GN7V-62722 or GN7V-43202 or GN7V-58724 or GN7V-40563

679. RXN-8037 (RXN_8037_c)
   H+ + coumarinate → H2O + coumarin  (cytosol)

680. cichoriin transglucosylase (6-O-glucosyltransferase activity) (RXN_13470_c)
   beta;-D-glucose + esculetin → H2O + esculin  (cytosol)

681. RXN-10783 (RXN_10783_c)
   H2O + esculin → beta;-D-glucose + esculetin  (cytosol)
   Genes: GN7V-57342 or GN7V-64101 or GN7V-67093

682. flavonol-3-O-glucosyltransferase (RXN_13472_c)
   UDP-alpha;-D-glucose + esculetin → H+ + UDP + 3-O-beta;-D-glucosyl-esculetin  (cytosol)
   Genes: GN7V-46440 or GN7V-43572

683. esculetin-O-methyltransferase (RXN_13473_c)
   S-adenosyl-L-methionine + esculetin → H+ + S-adenosyl-L-homocysteine + scopoletin  (cytosol)

684. SCOPOLETIN-GLUCOSYLTRANSFERASE-RXN (SCOPOLETIN_GLUCOSYLTRANSFERASE_RXN_c)
   UDP-alpha;-D-glucose + scopoletin → H+ + UDP + scopolin  (cytosol)
   Genes: GN7V-42717 or GN7V-55129 or GN7V-46804 or GN7V-42579 or GN7V-53610 or GN7V-41356 or GN7V-58566

685. RXN-14182 (RXN_14182_c)
   UDP-alpha;-D-glucose + esculetin → H+ + UDP + esculin  (cytosol)
   Genes: GN7V-42717 or GN7V-55129 or GN7V-46804 or GN7V-42579 or GN7V-53610 or GN7V-41356 or GN7V-58566

686. UDP_GLA_galactosyltransferase_c
   beta;-D-glucose + UDP-alpha;-D-galactose → H+ + UDP + LACT  (cytosol)

687. BETAGALACTOSID_RXN_c
   H2O + LACT → beta;-D-glucose + beta;-D-galactose  (cytosol)

688. D-galactose 1-epimerase (ALDOSE1EPIM_RXN_c)
   beta;-D-galactose → alpha;-D-galactose  (cytosol)

689. GALACTOSE-OXIDASE-RXN (GALACTOSE_OXIDASE_RXN_c)
   oxygen + beta;-D-galactose → hydrogen peroxide + D-galacto-hexodialdose  (cytosol)
   Genes: GN7V-64667 or GN7V-64957 or GN7V-65124 or GN7V-65265 or GN7V-65346 or GN7V-65472 or GN7V-65506 or GN7V-65675 or GN7V-65994 or GN7V-66346 or GN7V-66507 or GN7V-66585 or GN7V-67008

690. beta;-D-galactose reductase (RXN_12078_c)
   NADP+ + galactitol ⇌ H+ + NADPH + beta;-D-galactose  (cytosol)
   Genes: GN7V-58316 or GN7V-57627 or GN7V-47279 or GN7V-51172 or GN7V-57066 or GN7V-64125 or GN7V-55080 or GN7V-60903 or GN7V-47739 or GN7V-41103 or GN7V-45977 or GN7V-63791

691. TRANS-CINNAMATE-4-MONOOXYGENASE-RXN (TRANS_CINNAMATE_4_MONOOXYGENASE_RXN_c)
   H+ + NADPH + oxygen + trans-cinnamate → NADP+ + H2O + 4-coumarate  (cytosol)
   Genes: GN7V-61551 or GN7V-46708 or GN7V-58916 or GN7V-59177

692. 2.4.1.126-RXN (2_4_1_126_RXN_c)
   UDP-alpha;-D-glucose + 4-coumarate → H+ + UDP + 4-O-beta;-D-glucosyl-4-hydroxycinnamate  (cytosol)
   Genes: GN7V-42717 or GN7V-55129 or GN7V-46804 or GN7V-42579 or GN7V-53610 or GN7V-41356 or GN7V-58566

693. 4-COUMARATE--COA-LIGASE-RXN (4_COUMARATE__COA_LIGASE_RXN_c)
   CoA + 4-coumarate + ATP → 4-coumaryl-CoA + diphosphate + AMP  (cytosol)
   Genes: GN7V-64294 or GN7V-64041 or GN7V-55874 or GN7V-56289 or GN7V-44532 or GN7V-62463 or GN7V-42736 or GN7V-47330 or GN7V-44586 or GN7V-54983 or GN7V-47573 or GN7V-46125 or GN7V-52216 or GN7V-50622 or GN7V-55463 or GN7V-50616 or GN7V-50615 or GN7V-62128 or GN7V-42917 or GN7V-42246 or GN7V-41835 or GN7V-53578 or GN7V-53269 or GN7V-59036 or GN7V-54556 or GN7V-64859

694. 2.3.1.133-RXN (2_3_1_133_RXN_c)
   4-coumaryl-CoA + shikimate → CoA + 4-coumaroylshikimate  (cytosol)
   Genes: GN7V-58092 or GN7V-57698 or GN7V-55372 or GN7V-50370 or GN7V-43990 or GN7V-64351 or GN7V-61876 or GN7V-49808 or GN7V-56075 or GN7V-55278 or GN7V-60590 or GN7V-42848 or GN7V-44519 or GN7V-53575 or GN7V-41728 or GN7V-41140 or GN7V-52180 or GN7V-63044 or GN7V-44942 or GN7V-56656 or GN7V-52217 or GN7V-44461 or GN7V-56294 or GN7V-43907 or GN7V-55858 or GN7V-49708 or GN7V-43366 or GN7V-42892 or GN7V-54892 or GN7V-63725 or GN7V-41725 or GN7V-47742 or GN7V-59236 or GN7V-61678 or GN7V-40812 or GN7V-40809 or GN7V-52789 or GN7V-52687 or GN7V-52645 or GN7V-64695 or GN7V-65136 or GN7V-65910

695. RXN-2581 (RXN_2581_c)
   H+ + NADPH + oxygen + 4-coumaroylshikimate → NADP+ + H2O + caffeoylshikimate  (cytosol)

696. RXN-2621 (RXN_2621_c)
   CoA + caffeoylshikimate → shikimate + caffeoyl-CoA  (cytosol)
   Genes: GN7V-50252 or GN7V-49506 or GN7V-42143 or GN7V-65689 or GN7V-67106

697. CAFFEOYL-COA-O-METHYLTRANSFERASE-RXN (CAFFEOYL_COA_O_METHYLTRANSFERASE_RXN_c)
   S-adenosyl-L-methionine + caffeoyl-CoA → H+ + S-adenosyl-L-homocysteine + feruloyl-CoA  (cytosol)
   Genes: GN7V-62489 or GN7V-66006 or GN7V-43417 or GN7V-44088 or GN7V-49716 or GN7V-55094 or GN7V-55471 or GN7V-56146 or GN7V-56670 or GN7V-58831 or GN7V-60969 or GN7V-61761 or GN7V-62361 or GN7V-63765

698. 2.3.1.99-RXN (2_3_1_99_RXN_c)
   feruloyl-CoA + L-quinate → CoA + O-feruloylquinate  (cytosol)
   Genes: GN7V-58092 or GN7V-65366 or GN7V-65445 or GN7V-59236

699. RXN-10749 (RXN_10749_c)
   feruloyl-CoA + 16-hydroxypalmitate → CoA + 16-feruloyloxypalmitate  (cytosol)
   Genes: GN7V-46263 or GN7V-51681 or GN7V-45496 or GN7V-57532 or GN7V-51372 or GN7V-62889 or GN7V-50481 or GN7V-50113 or GN7V-55986 or GN7V-46990 or GN7V-61350 or GN7V-60611 or GN7V-54041 or GN7V-47522 or GN7V-59061 or GN7V-55589 or GN7V-40905 or GN7V-51592

700. RXN-1106 (RXN_1106_c)
   H+ + NADPH + feruloyl-CoA → NADP+ + CoA + coniferaldehyde  (cytosol)
   Genes: GN7V-64188

701. RXN-1142 (RXN_1142_c)
   H+ + NADPH + oxygen + coniferaldehyde → NADP+ + H2O + 5-hydroxy-coniferaldehyde  (cytosol)
   Genes: GN7V-58822 or GN7V-50977 or GN7V-59826 or GN7V-62059 or GN7V-51657 or GN7V-62403 or GN7V-55351 or GN7V-53872 or GN7V-49962 or GN7V-50513

702. RXN-1143 (RXN_1143_c)
   S-adenosyl-L-methionine + 5-hydroxy-coniferaldehyde → H+ + S-adenosyl-L-homocysteine + sinapaldehyde  (cytosol)

703. RXN-1125 (RXN_1125_c)
   H+ + NADPH + sinapaldehyde → NADP+ + SINAPYL-ALCOHOL_c  (cytosol)

704. RXN-90 (RXN_90_c)
   UDP-alpha;-D-glucose + SINAPYL-ALCOHOL_c → H+ + UDP + syringin  (cytosol)

705. RXN-92 (RXN_92_c)
   UDP-alpha;-D-glucose + sinapaldehyde → H+ + UDP + sinapaldehyde glucoside  (cytosol)
   Genes: GN7V-56015 or GN7V-55806

706. RXN-11654 (RXN_11654_c)
   H+ + NADPH + coniferaldehyde → NADP+ + CONIFERYL-ALCOHOL_c  (cytosol)
   Genes: GN7V-46431 or GN7V-62970 or GN7V-55687 or GN7V-54735 or GN7V-54384 or GN7V-41932

707. 2.4.1.111-RXN (2_4_1_111_RXN_c)
   CONIFERYL-ALCOHOL_c + UDP-alpha;-D-glucose → H+ + UDP + coniferin  (cytosol)
   Genes: GN7V-42717 or GN7V-55129 or GN7V-46804 or GN7V-42579 or GN7V-53610 or GN7V-41356 or GN7V-58566

708. CONIFERIN-BETA-GLUCOSIDASE-RXN (CONIFERIN_BETA_GLUCOSIDASE_RXN_c)
   H2O + coniferin → beta;-D-glucose + CONIFERYL-ALCOHOL_c  (cytosol)
   Genes: GN7V-62371 or GN7V-60051 or GN7V-52659

709. RXN-1144 (RXN_1144_c)
   H+ + NADPH + oxygen + CONIFERYL-ALCOHOL_c → NADP+ + H2O + 5-hydroxy-coniferyl-alcohol  (cytosol)
   Genes: GN7V-49962 or GN7V-50513

710. coniferyl alcohol acetyltransferase (RXN_9244_c)
   acetyl-CoA + CONIFERYL-ALCOHOL_c → CoA + coniferyl acetate  (cytosol)
   Genes: GN7V-42237 or GN7V-46296 or GN7V-51838 or GN7V-53528 or GN7V-57304 or GN7V-59165 or GN7V-63481

711. eugenol synthase (RXN_9245_c)
   NADPH + coniferyl acetate → NADP+ + Acetate + eugenol  (cytosol)
   Genes: GN7V-59499 or GN7V-63047 or GN7V-58957 or GN7V-51637 or GN7V-62787 or GN7V-50843 or GN7V-62776 or GN7V-59905 or GN7V-41262 or GN7V-59172 or GN7V-58694 or GN7V-54431 or GN7V-59118

712. RXN-6741 (RXN_6741_c)
   S-adenosyl-L-methionine + eugenol → H+ + S-adenosyl-L-homocysteine + methyleugenol  (cytosol)
   Genes: GN7V-46598

713. RXN-9246 (RXN_9246_c)
   NADPH + coniferyl acetate → NADP+ + isoeugenol + Acetate  (cytosol)

714. 2.1.1.146-RXN (2_1_1_146_RXN_c)
   S-adenosyl-L-methionine + isoeugenol → H+ + S-adenosyl-L-homocysteine + isomethyleugenol  (cytosol)
   Genes: GN7V-46598

715. RXN-91 (RXN_91_c)
   UDP-alpha;-D-glucose + coniferaldehyde → H+ + UDP + coniferaldehyde glucoside  (cytosol)
   Genes: GN7V-56015 or GN7V-55806

716. RXN-11259 (RXN_11259_c)
   spermidine + 3 feruloyl-CoA → 3 H+ + 3 CoA + triferuloyl spermidine  (cytosol)
   Genes: GN7V-66642 or GN7V-41716 or GN7V-42649 or GN7V-43307 or GN7V-44464 or GN7V-46226 or GN7V-48885 or GN7V-52013 or GN7V-59679

717. feruloyl-coA 6'-hydroxylase (RXN_12349_c)
   oxygen + 2-oxoglutarate + feruloyl-CoA → CO2 + succinate + 6'-hydroxyferuloyl-CoA  (cytosol)
   Genes: GN7V-51845 or GN7V-45410 or GN7V-63199 or GN7V-45114 or GN7V-52947 or GN7V-51512 or GN7V-41871 or GN7V-62769 or GN7V-64034 or GN7V-66167

718. RXN-12350 (RXN_12350_c)
   6'-hydroxyferuloyl-CoA → CoA + scopoletin  (cytosol)

719. TYRAMINE-N-FERULOYLTRANSFERASE-RXN (TYRAMINE_N_FERULOYLTRANSFERASE_RXN_c)
   feruloyl-CoA + tyramine → H+ + CoA + N-feruloyltyramine  (cytosol)

720. RXN-10825 (RXN_10825_c)
   (S)-malate + caffeoyl-CoA → CoA + phaselate  (cytosol)
   Genes: GN7V-65136 or GN7V-40809 or GN7V-40812 or GN7V-41725 or GN7V-42892 or GN7V-43366 or GN7V-43907 or GN7V-44461 or GN7V-44942 or GN7V-47742 or GN7V-49708 or GN7V-52180 or GN7V-52217 or GN7V-52645 or GN7V-52687 or GN7V-52789 or GN7V-54892 or GN7V-55858 or GN7V-56294 or GN7V-56656 or GN7V-61678 or GN7V-63044 or GN7V-63725

721. RXN-11258 (RXN_11258_c)
   spermidine + 3 caffeoyl-CoA → 3 H+ + 3 CoA + tricaffeoyl spermidine  (cytosol)
   Genes: GN7V-66642 or GN7V-41716 or GN7V-42649 or GN7V-43307 or GN7V-44464 or GN7V-46226 or GN7V-48885 or GN7V-52013 or GN7V-59679

722. RXN-11261 (RXN_11261_c)
   3 S-adenosyl-L-methionine + tricaffeoyl spermidine → 3 H+ + 3 S-adenosyl-L-homocysteine + triferuloyl spermidine  (cytosol)

723. RXN-8232 (RXN_8232_c)
   caffeoyl-CoA + delphinidin 3,3',5-tri-O-beta;-D-glucoside → CoA + delphinidin 3-O-glucosyl-5-O-(caffeoylglucoside-3'-O-glucoside)  (cytosol)
   Genes: GN7V-45389 or GN7V-51087

724. RXN-8235 (RXN_8235_c)
   caffeoyl-CoA + delphinidin 3-O-glucosyl-5-O-(caffeoylglucoside-3'-O-glucoside) → CoA + gentiodelphin  (cytosol)
   Genes: GN7V-45389 or GN7V-51087

725. RXN-8233 (RXN_8233_c)
   caffeoyl-CoA + delphinidin 3,5-di-O-beta;-D-glucoside → CoA + delphinidin 3-O-glucosyl-5-O-caffeoylglucoside  (cytosol)
   Genes: GN7V-45389 or GN7V-51087

726. RXN-8234 (RXN_8234_c)
   UDP-alpha;-D-glucose + delphinidin 3-O-glucosyl-5-O-caffeoylglucoside → H+ + UDP + delphinidin 3-O-glucosyl-5-O-(caffeoylglucoside-3'-O-glucoside)  (cytosol)

727. NARINGENIN-CHALCONE-SYNTHASE-RXN (NARINGENIN_CHALCONE_SYNTHASE_RXN_c)
   3 H+ + 4-coumaryl-CoA + 3 malonyl-CoA → 3 CO2 + 4 CoA + 2',4,4',6'-tetrahydroxychalcone  (cytosol)
   Genes: GN7V-58209 or GN7V-51987 or GN7V-51663 or GN7V-57507 or GN7V-56909 or GN7V-62330 or GN7V-50330 or GN7V-61840 or GN7V-43752 or GN7V-61945 or GN7V-55254 or GN7V-58866 or GN7V-59985 or GN7V-59752 or GN7V-59209 or GN7V-40527 or GN7V-43168 or GN7V-52839 or GN7V-54957 or GN7V-63900

728. Naringenin chalcone isomerase (APIGNAR_RXN_c)
   2',4,4',6'-tetrahydroxychalcone → (2S)-naringenin  (cytosol)

729. naringenin 2-hydroxylase (RXN_14069_c)
   NADPH + oxygen + (2S)-naringenin → NADP+ + H2O + 2-hydroxynaringenin  (cytosol)

730. RXN-11684 (RXN_11684_c)
   H+ + 2-hydroxynaringenin ⇌ naringenin dibenzoylmethane tautomer  (cytosol)

731. naringenin dibenzoylmethane tautomer C-glucosyltransferase (RXN_11685_c)
   UDP-alpha;-D-glucose + naringenin dibenzoylmethane tautomer → 2 H+ + UDP + 8C-glucosyl-2-hydroxynaringenin  (cytosol)
   Genes: GN7V-63397 or GN7V-54949

732. 2-hydroxyflavone C-glucoside dehydratase (RXN_11686_c)
   H+ + 8C-glucosyl-2-hydroxynaringenin → H2O + vitexin  (cytosol)

733. 6C-naringenin dibenzoylmethane tautomer glucosyltransferase (RXN_14075_c)
   UDP-alpha;-D-glucose + naringenin dibenzoylmethane tautomer → H+ + UDP + 6C-glucosyl-2-hydroxynaringenin  (cytosol)
   Genes: GN7V-63397 or GN7V-54949

734. 2-hydroxynaringenin-6C-glucoside dehydratase (RXN_14076_c)
   6C-glucosyl-2-hydroxynaringenin → H2O + isovitexin  (cytosol)

735. naringenin 4-reductase (RXN_14425_c)
   H+ + NADPH + (2S)-naringenin → NADP+ + apiforol  (cytosol)

736. apiforol oxygenase (RXN_14426_c)
   oxygen + 2-oxoglutarate + apiforol → CO2 + succinate + 2 H2O + apigeninidin  (cytosol)

737. apigeninidin 5-O-glucosyltransferase (RXN_14427_c)
   UDP-alpha;-D-glucose + apigeninidin → H+ + UDP + apigeninidin 5-O-glucoside  (cytosol)
   Genes: GN7V-54480

738. RXN-14993 (RXN_14993_c)
   (2S)-naringenin ⇌ (2R)-naringenin  (cytosol)

739. (2R) naringenin 3-dioxygenase (RXN_14981_c)
   oxygen + 2-oxoglutarate + (2R)-naringenin → CO2 + succinate + (-)-dihydrokaempferol  (cytosol)
   Genes: GN7V-40976

740. RXN-1541 (RXN_1541_c)
   H+ + NADPH + oxygen + (2S)-naringenin → NADP+ + H2O + 2,4',5,7-tetrahydroxyisoflavanone  (cytosol)
   Genes: GN7V-45732 or GN7V-57084 or GN7V-63212 or GN7V-64128 or G-3601

741. RXN-3303 (RXN_3303_c)
   2,4',5,7-tetrahydroxyisoflavanone → H+ + H2O + genistein  (cytosol)
   Genes: GN7V-42503 or GN7V-43238 or GN7V-46271 or GN7V-48626 or GN7V-50903 or GN7V-51457 or GN7V-51470 or GN7V-54843 or GN7V-61969 or GN7V-63892 or G-5704

742. RXN-3581 (RXN_3581_c)
   UDP-alpha;-D-glucose + genistein → UDP + genistin  (cytosol)

743. RXN-3583 (RXN_3583_c)
   malonyl-CoA + genistin → CoA + malonylgenistin  (cytosol)